One subsystem of Path2Models BMID000000141229, a genome-scale metabolic model of Xylella fastidiosa (strain M12): 26 reactions and 20 genes.
The model assigns no subsystems; reactions are grouped by the KEGG pathway of their KEGG reaction, so a group may be only a fragment of its pathway. Arrows are two-way because the pipeline did not curate directions.

- (6R)-5,10-methylenetetrahydrofolate + dUMP <-> dTMP + dihydrofolate(2-) in the intracellular. 5,10-Methylenetetrahydrofolate:dUMP C-methyltransferase (EC 2.1.1.45), encoded by Xfasm12_1504 or MetaCyc_GH0D_1538_MONOMER.
- H(+) + NADH(2-) + dihydrofolate(2-) <-> (6S)-5,6,7,8-tetrahydrofolate + NAD(+) in the intracellular. 5,6,7,8-tetrahydrofolate:NAD+ oxidoreductase (EC 1.5.1.3), encoded by Xfasm12_1503.
- H(+) + NADH(2-) + folate <-> dihydrofolate(2-) + NAD(+) in the intracellular. dihydrofolate:NAD+ oxidoreductase (EC 1.5.1.3), encoded by Xfasm12_1503.
- H(+) + dihydrofolate(2-) + NADPH <-> NADP(+) + (6S)-5,6,7,8-tetrahydrofolate in the intracellular. 5,6,7,8-tetrahydrofolate:NADP+ oxidoreductase (EC 1.5.1.3), encoded by Xfasm12_1503 or MetaCyc_GH0D_1537_MONOMER.
- H(+) + NADPH + folate <-> dihydrofolate(2-) + NADP(+) in the intracellular. dihydrofolate:NADP+ oxidoreductase (EC 1.5.1.3), encoded by Xfasm12_1503.
- H(+) + (6R)-5,10-methylenetetrahydrofolate + NADPH <-> 5-methyltetrahydrofolate(2-) + NADP(+) in the intracellular. 5-methyltetrahydrofolate:NADP+ oxidoreductase (EC 1.5.1.20, 1.7.99.5), encoded by Xfasm12_0466.
- H(+) + NADH(2-) + (6R)-5,10-methylenetetrahydrofolate <-> 5-methyltetrahydrofolate(2-) + NAD(+) in the intracellular. 5-methyltetrahydrofolate:NAD+ oxidoreductase (EC 1.5.1.20), encoded by Xfasm12_0466 or MetaCyc_GH0D_489_MONOMER.
- L-methionine zwitterion + (6S)-5,6,7,8-tetrahydrofolate <-> homocysteine zwitterion + 5-methyltetrahydrofolate(2-) in the intracellular. 5-Methyltetrahydrofolate:L-homocysteine S-methyltransferase (EC 2.1.1.13, 2.1.1.14), encoded by Xfasm12_1465.
- 2 H(+) + 2 reduced ferredoxin + (6R)-5,10-methylenetetrahydrofolate <-> 2 oxidized ferredoxin + 5-methyltetrahydrofolate(2-) in the intracellular. 5-methyltetrahydrofolate:ferredoxin oxidoreductase (EC 1.5.7.1), encoded by Xfasm12_0466.
- H(+) + 5-methyltetrahydrofolate(2-) + dimethyl sulfide <-> trimethylsulfonium + (6S)-5,6,7,8-tetrahydrofolate in the intracellular. Trimethylsulfonium:tetrahydrofolate N-methyltransferase (EC 2.1.1.19), no gene assigned.
- H(+) + N(2)-formyl-N(1)-(5-phospho-D-ribosyl)glycinamide(2-) + (6S)-5,6,7,8-tetrahydrofolate <-> 10-formyltetrahydrofolate(2-) + N(1)-(5-phospho-D-ribosyl)glycinamide(1-) in the intracellular. 10-Formyltetrahydrofolate:5'-phosphoribosylglycinamide formyltransferase (EC 2.1.2.2), encoded by Xfasm12_1722 or Xfasm12_0998 or MetaCyc_GH0D_1758_MONOMER.
- 10-formyltetrahydrofolate(2-) + 5-amino-1-(5-phospho-D-ribosyl)imidazole-4-carboxamide(2-) <-> 5-formamido-1-(5-phospho-D-ribosyl)imidazole-4-carboxamide(2-) + (6S)-5,6,7,8-tetrahydrofolate in the intracellular. 10-Formyltetrahydrofolate:5'-phosphoribosyl-5-amino-4-imidazolecarboxamide formyltransferase (EC 2.1.2.3), encoded by Xfasm12_0998 or Xfasm12_1722 or MetaCyc_GH0D_1026_MONOMER.
- (6R)-5,10-methylenetetrahydrofolate + H2O + glycine <-> L-serine + (6S)-5,6,7,8-tetrahydrofolate in the intracellular. 5,10-Methylenetetrahydrofolate:glycine hydroxymethyltransferase (EC 2.1.2.1), encoded by Xfasm12_1912 or Xfasm12_0155 or MetaCyc_GH0D_1952_MONOMER.
- NH4(+) + dihydrolipoylprotein + (6R)-5,10-methylenetetrahydrofolate <-> (6S)-5,6,7,8-tetrahydrofolate + S(8)-aminomethyldihydrolipoylprotein in the intracellular. S-aminomethyldihydrolipoylprotein:(6S)-tetrahydrofolate aminomethyltransferase (ammonia-forming) (EC 2.1.2.10), encoded by Xfasm12_0155 or Xfasm12_1912.
- H2O + 10-formyltetrahydrofolate(2-) <-> H(+) + formate + (6S)-5,6,7,8-tetrahydrofolate in the intracellular. 10-Formyltetrahydrofolate amidohydrolase (EC 3.5.1.10), encoded by Xfasm12_1192 or MetaCyc_GH0D_1222_MONOMER.
- ATP + formate + (6S)-5,6,7,8-tetrahydrofolate <-> 10-formyltetrahydrofolate(2-) + ADP + phosphate in the intracellular. Formate:tetrahydrofolate ligase (ADP-forming) (EC 3.5.4.9, 6.3.4.3), encoded by Xfasm12_0998 or Xfasm12_1722 or MetaCyc_GH0D_1625_MONOMER.
- H2O + (6R)-5,10-methenyltetrahydrofolate <-> H(+) + 10-formyltetrahydrofolate(2-) in the intracellular. 5,10-Methenyltetrahydrofolate 5-hydrolase (decyclizing) (EC 3.5.4.9, 6.3.4.3), encoded by Xfasm12_1590 or MetaCyc_GH0D_1625_MONOMER.
- (6S)-5,6,7,8-tetrahydrofolate + N-formylmethionyl-tRNA(fMet) <-> 10-formyltetrahydrofolate(2-) + Met-tRNA(Met) in the intracellular. 10-Formyltetrahydrofolate:L-methionyl-tRNA N-formyltransferase (EC 2.1.2.9), encoded by Xfasm12_1928.
- H2O + N(1)-(5-phospho-D-ribosyl)glycinamide(1-) + (6R)-5,10-methenyltetrahydrofolate <-> 2 H(+) + N(2)-formyl-N(1)-(5-phospho-D-ribosyl)glycinamide(2-) + (6S)-5,6,7,8-tetrahydrofolate in the intracellular. R04326 (EC 2.1.2.2), encoded by Xfasm12_1722.
- 2 H(+) + 2 NADH(2-) + folate <-> (6S)-5,6,7,8-tetrahydrofolate + 2 NAD(+) in the intracellular. 5,6,7,8-tetrahydrofolate:NAD+ oxidoreductase (EC 1.5.1.3), encoded by Xfasm12_1503.
- (6R)-5,10-methylenetetrahydrofolate + NAD(+) <-> NADH(2-) + (6R)-5,10-methenyltetrahydrofolate in the intracellular. 5,10-methylenetetrahydrofolate:NAD+ oxidoreductase (EC 1.5.1.15, 1.5.1.5), encoded by Xfasm12_1590 or MetaCyc_GH0D_1625_MONOMER.
- (6R)-5,10-methylenetetrahydrofolate + NADP(+) <-> (6R)-5,10-methenyltetrahydrofolate + NADPH in the intracellular. 5,10-methylenetetrahydrofolate:NADP+ oxidoreductase (EC 1.5.1.5), encoded by Xfasm12_1590 or MetaCyc_GH0D_1625_MONOMER.
- H(+) + ATP + 5-Formyltetrahydrofolate <-> H(+) + (6R)-5,10-methenyltetrahydrofolate + ADP + phosphate in the intracellular. 5-Formyltetrahydrofolate cyclo-ligase (ADP-forming) (EC 6.3.3.2), encoded by Xfasm12_0962.
- H2O + (6R)-5,10-methenyltetrahydrofolate <-> H(+) + 5-Formyltetrahydrofolate in the intracellular. S-Aminomethyldihydrolipoylprotein:(6S)-tetrahydrofolate aminomethyltransferase (ammonia-forming) (EC 2.1.2.10), encoded by Xfasm12_0155.
- 2 H(+) + 2 NADPH + folate <-> 2 NADP(+) + (6S)-5,6,7,8-tetrahydrofolate in the intracellular. 5,6,7,8-tetrahydrofolate:NADP+ oxidoreductase (EC 1.5.1.3), encoded by Xfasm12_1503.
- D-alanine zwitterion + (6R)-5,10-methylenetetrahydrofolate + H2O <-> 2-methylserine zwitterion + (6S)-5,6,7,8-tetrahydrofolate in the intracellular. 5,10-Methylenetetrahydrofolate:D-alanine 2-hydroxymethyltransferase (EC 2.1.2.7), encoded by Xfasm12_0155 or Xfasm12_1912.

Genes: Xfasm12_1722, Xfasm12_0998, MetaCyc_GH0D_1758_MONOMER, MetaCyc_GH0D_1026_MONOMER, Xfasm12_1504, MetaCyc_GH0D_1538_MONOMER, Xfasm12_1912, Xfasm12_0155, MetaCyc_GH0D_1952_MONOMER, Xfasm12_1192, MetaCyc_GH0D_1222_MONOMER, Xfasm12_1503, MetaCyc_GH0D_1537_MONOMER, Xfasm12_0466, MetaCyc_GH0D_489_MONOMER, Xfasm12_1590, MetaCyc_GH0D_1625_MONOMER, Xfasm12_0962, Xfasm12_1928, Xfasm12_1465

Subsystem: One carbon pool by folate